AGORA2 Butyricicoccus nov ERR2221182: Fatty acid oxidation
Organism: Butyricicoccus nov ERR2221182
8 reactions and 6 genes.

1. acetyl-CoA C-acyltransferase (butanoyl-CoA) (r), EC 2.3.1.16
   Acetyl-CoA + Butanoyl-CoA <-> 3-Oxohexanoyl-CoA + CoA  (cytosol)
   Genes: ERR2221182.contigs.RAST.CDS.3313 or ERR2221182.contigs.RAST.CDS.3313

2. acetyl-CoA C-acyltransferase (hexanoyl-CoA) (r), EC 2.3.1.16
   Acetyl-CoA + Hexanoyl-CoA (n-C6:0CoA) <-> 3-Oxooctanoyl-CoA + CoA  (cytosol)
   Genes: ERR2221182.contigs.RAST.CDS.3313

3. acetyl-CoA C-acyltransferase (octanoyl-CoA) (r), EC 2.3.1.16
   Acetyl-CoA + Octanoyl-CoA (n-C8:0CoA) <-> 3-Oxodecanoyl-CoA + CoA  (cytosol)
   Genes: ERR2221182.contigs.RAST.CDS.3313

4. acetyl-CoA C-acyltransferase (decanoyl-CoA) (r), EC 2.3.1.16
   Acetyl-CoA + Decanoyl-CoA (n-C10:0CoA) <-> 3-Oxododecanoyl-CoA + CoA  (cytosol)
   Genes: ERR2221182.contigs.RAST.CDS.3313

5. acetyl-CoA C-acyltransferase (dodecanoyl-CoA) (r), EC 2.3.1.16
   Acetyl-CoA + Dodecanoyl-CoA (n-C12:0CoA) <-> 3-Oxotetradecanoyl-CoA + CoA  (cytosol)
   Genes: ERR2221182.contigs.RAST.CDS.3313

6. acetyl-CoA C-acyltransferase (tetradecanoyl-CoA) (r), EC 2.3.1.16
   Acetyl-CoA + Tetradecanoyl-CoA (n-C14:0CoA) <-> 3-oxopalmitoyl-CoA(4-) + CoA  (cytosol)
   Genes: ERR2221182.contigs.RAST.CDS.3313

7. Acetyl Coenzyme A Acp Transacylase, EC 2.3.1.38
   acyl carrier protein + Acetyl-CoA <-> Acetyl-ACP + CoA  (cytosol)
   Genes: ERR2221182.contigs.RAST.CDS.3095 and (ERR2221182.contigs.RAST.CDS.2187 or ERR2221182.contigs.RAST.CDS.2185 or ERR2221182.contigs.RAST.CDS.3092)

8. Malonyl Coenzyme A-Acp Transacylase, EC 2.3.1.85
   acyl carrier protein + Malonyl-CoA <-> CoA + Malonyl-[acyl-carrier protein]  (cytosol)
   Genes: ERR2221182.contigs.RAST.CDS.3096